Alanine and aspartate metabolism in Enterococcus faecium UAA715
Subsystem of AGORA2 Enterococcus faecium UAA715, a genome-scale metabolic model of Enterococcus faecium UAA715, version 2.01. It holds 6 reactions and 8 genes.

1. Alanine Racemase (ALAR), EC 5.1.1.1
   L-alanine <-> D-alanine  (cytosol)
   Genes: 1157454.3.191.peg
   Rhea 20252; KEGG R00401; MetaNetX MNXR95693

2. D-alanine--D-alanine ligase (EC 6.3.2.4) (ALAALA)
   2 D-alanine + ATP -> ADP + D-Alanyl-D-alanine + H+ + phosphate  (cytosol)
   MetaNetX MNXR614

3. Argininosuccinate Lyase (ARGSL), EC 4.3.2.1
   N(omega)-(L-Arginino)succinate <-> L-arginine + Fumarate  (cytosol)
   Genes: 1157454.3.1688_25.peg
   Rhea 24023; KEGG R01086; MetaNetX MNXR95948

4. Asparagine Synthase (Glutamine-Hydrolysing) (ASNS1), EC 6.3.5.4
   L-aspartate + ATP + L-glutamine + H2O -> AMP + L-asparagine + L-glutamate + H+ + Diphosphate  (cytosol)
   Genes: 1157454.3.2245_11.peg
   Rhea 12231; KEGG R00578; MetaNetX MNXR96059

5. L-Asparagine Amidohydrolase / Cyanoamino Acid Metabolism / Nitrogen Metabolism Ec:3.5.1.1 Ec:3.5.1.38 (r0127)
   L-asparagine + H2O -> L-aspartate + Ammonium  (cytosol)
   Genes: 1157454.3.2756_15.peg
   MetaNetX MNXR81754

6. Aspartate Transaminase (ASPTA), EC 2.6.1.1
   2-Oxoglutarate + L-aspartate <-> L-glutamate + Oxaloacetate  (cytosol)
   Genes: 1157454.3.1420.peg or 1157454.3.523.peg or 1157454.3.703.peg or 1157454.3.849.peg
   Rhea 21827; KEGG R00355; MetaNetX MNXR96079

Genes: 1157454.3.191.peg, 1157454.3.1688_25.peg, 1157454.3.2245_11.peg, 1157454.3.1420.peg, 1157454.3.523.peg, 1157454.3.703.peg, 1157454.3.849.peg, 1157454.3.2756_15.peg